Path2Models BMID000000140425: Arachidonic acid metabolism
Organism: Gramella forsetii (strain KT0803)
3 reactions and 4 genes.
The model assigns no subsystems; reactions are grouped by the KEGG pathway of their KEGG reaction, so a group may be only a fragment of its pathway. Arrows are two-way because the pipeline did not curate directions.

- arachidonate + 1-acylglycerophosphocholine <-> a 1,2-diacyl-sn-glycero-3-phosphocholine + H2O in the intracellular. Phosphatidylcholine 2-acylhydrolase (EC 3.1.1.4), encoded by GFO_0043. KEGG R01317.
- H(+) + an L-amino acid + leukotriene C4 <-> 5-L-glutamyl amino acid + leukotriene D4 in the intracellular. (5-Glutamyl)-peptide:amino-acid 5-glutamyltransferase (EC 2.3.2.2), encoded by GFO_1955 or MetaCyc_GI79_1955_MONOMER. KEGG R03867.
- H2O + leukotriene D4 <-> leukotriene E4(1-) + glycine in the intracellular. R05055 (EC 2.3.2.-, 2.3.2.2, 3.4.13.19, 3.4.14.6), encoded by MetaCyc_GI79_1539_MONOMER. KEGG R05055.